Glycine, serine, alanine, and threonine metabolism in Streptococcus pneumoniae GA19690
Subsystem of AGORA2 Streptococcus pneumoniae GA19690, a genome-scale metabolic model of Streptococcus pneumoniae GA19690, version 2.01. It holds 12 reactions and 10 genes.

1. aspartate kinase, irreversible (ASPKi)
   L-aspartate + ATP => 4-Phospho-L-aspartate + ADP  (cytosol)
   Genes: 760800.3.369.peg

2. aspartate-semialdehyde dehydrogenase (ASAD), EC 1.2.1.11
   L-Aspartate 4-semialdehyde + NADP+ + phosphate <=> 4-Phospho-L-aspartate + H+ + NADPH  (cytosol)
   Genes: 760800.3.1068_2.peg

3. Choline sulfate sulfohydrolase (CHOLSH), EC 3.1.6.6
   Choline sulfate + H2O => Choline + H+ + sulfate  (cytosol)
   Genes: SPAR59_RS11730

4. homoserine dehydrogenase (NADH) (HSDx), EC 1.1.1.3
   L-homoserine + NAD+ <=> L-Aspartate 4-semialdehyde + H+ + NADH  (cytosol)
   Genes: 760800.3.1375.peg

5. homoserine dehydrogenase (NADPH) (HSDy), EC 1.1.1.3
   L-homoserine + NADP+ <=> L-Aspartate 4-semialdehyde + H+ + NADPH  (cytosol)
   Genes: 760800.3.1375.peg

6. homoserine kinase (HSK), EC 2.7.1.39
   ATP + L-homoserine => ADP + H+ + O-phosphonato-L-homoserine(2-)  (cytosol)
   Genes: 760800.3.1374_6.peg

7. Threonine Synthase (THRS), EC 4.2.3.1
   H2O + O-phosphonato-L-homoserine(2-) => phosphate + L-threonine  (cytosol)
   Genes: 760800.3.2054.peg

8. L-Threonine Deaminase (THRD_L), EC 4.3.1.19
   L-threonine => 2-Oxobutanoate + Ammonium  (cytosol)
   Genes: 760800.3.404_1.peg

9. 3-Phospho-D-glycerateNAD+ 2-oxidoreductase (PGCDr), EC 1.1.1.95
   3-Phospho-D-glycerate + NAD+ <=> 3-phosphonatooxypyruvate(3-) + H+ + NADH  (cytosol)

10. Phosphoserine Transaminase (PSERT), EC 2.6.1.52
   3-phosphonatooxypyruvate(3-) + L-glutamate => 2-Oxoglutarate + O-Phospho-L-serine  (cytosol)

11. Phosphoserine Phosphatase (L-Serine) (PSP_L), EC 3.1.3.3
   H2O + O-Phospho-L-serine => phosphate + L-serine  (cytosol)
   Genes: 760800.3.1193_4.peg or 760800.3.1194_4.peg

12. Glycine Hydroxymethyltransferase, Reversible (GHMT2r), EC 2.1.2.1
   L-serine + 5,6,7,8-Tetrahydrofolate <=> Glycine + H2O + 5,10-Methylenetetrahydrofolate  (cytosol)
   Genes: 760800.3.1077.peg

Genes: 760800.3.1068_2.peg, 760800.3.369.peg, SPAR59_RS11730, 760800.3.1077.peg, 760800.3.1375.peg, 760800.3.1374_6.peg, 760800.3.1193_4.peg, 760800.3.1194_4.peg, 760800.3.404_1.peg, 760800.3.2054.peg